Cardiolipin Biosynthesis CL(16:0/18:1(9Z)/20:4(5Z,8Z,11Z,14Z)/16:0) (SMP0092713, PW093734)

Organism: Rattus norvegicus
Category: Metabolic

Summary
Cardiolipin (CL) is an important component of the inner mitochondrial membrane where it constitutes about 20% of the total lipid composition. It is essential for the optimal function of numerous enzymes that are involved in mitochondrial energy metabolism (Wikipedia). Cardiolipin biosynthesis occurs mainly in the mitochondria, but there also exists an alternative synthesis route for CDP-diacylglycerol that takes place in the endoplasmic reticulum. This second route may supplement this pathway. All membrane-localized enzymes are coloured dark green in the image. First, dihydroxyacetone phosphate (or glycerone phosphate) from glycolysis is used by the cytosolic enzyme glycerol-3-phosphate dehydrogenase [NAD(+)] to synthesize sn-glycerol 3-phosphate. Second, the mitochondrial outer membrane enzyme glycerol-3-phosphate acyltransferase esterifies an acyl-group to the sn-1 position of sn-glycerol 3-phosphate to form 1-acyl-sn-glycerol 3-phosphate (lysophosphatidic acid or LPA). Third, the enzyme 1-acyl-sn-glycerol-3-phosphate acyltransferase converts LPA into phosphatidic acid (PA or 1,2-diacyl-sn-glycerol 3-phosphate) by esterifying an acyl-group to the sn-2 position of the glycerol backbone. PA is then transferred to the inner mitochondrial membrane to continue cardiolipin synthesis. Fourth, magnesium-dependent phosphatidate cytidylyltransferase catalyzes the conversion of PA into CDP-diacylglycerol. Fifth, CDP-diacylglycerol--glycerol-3-phosphate 3-phosphatidyltransferase synthesizes phosphatidylglycerophosphate (PGP). Sixth, phosphatidylglycerophosphatase and protein-tyrosine phosphatase dephosphorylates PGP to form phosphatidylglycerol (PG). Last, cardiolipin synthase catalyzes the synthesis of cardiolipin by transferring a phosphatidyl group from a second CDP-diacylglycerol to PG. It requires a divalent metal cation cofactor.

Reactions and transport
1. NADH + Dihydroxyacetone phosphate + Hydrogen Ion => NAD + Glycerol 3-phosphate; enzyme: Glycerol-3-phosphate dehydrogenase [NAD(+)], cytoplasmic (Gpd1l)
2. Palmityl-CoA + Glycerol 3-phosphate => Coenzyme A + LPA(16:0/0:0); enzyme: Glycerol-3-phosphate acyltransferase 2, mitochondrial (Gpat2)
3. Oleoyl-CoA + LPA(16:0/0:0) => Coenzyme A + PA(16:0/18:1(9Z)); enzyme: 1-acylglycerol-3-phosphate O-acyltransferase 1
4. Transport: PA(16:0/18:1(9Z)) [Mitochondrial Outer Membrane] => PA(16:0/18:1(9Z)) [Mitochondrial Inner Membrane]
5. PA(16:0/18:1(9Z)) + Cytidine triphosphate => CDP-DG(16:0/18:1(9Z)) + Pyrophosphate; enzyme: Phosphatidate cytidylyltransferase (Cds2); EC 2.7.7.41
6. CDP-DG(16:0/18:1(9Z)) + Glycerol 3-phosphate => Cytidine monophosphate + PGP(16:0/18:1(9Z)); enzyme: CDP-diacylglycerol--glycerol-3-phosphate 3-phosphatidyltransferase (Pgs1); EC 2.7.8.5
7. Water + PGP(16:0/18:1(9Z)) => PG(16:0/18:1(9Z)) + Phosphate; enzyme: Phosphatidylglycerophosphatase and protein-tyrosine phosphatase 1 (Ptpmt1)
8. PG(16:0/18:1(9Z)) + CDP-DG(20:4(5Z,8Z,11Z,14Z)/16:0) => Cytidine monophosphate + CL(16:0/18:1(9Z)/20:4(5Z,8Z,11Z,14Z)/16:0); enzyme: Cardiolipin synthase (CMP-forming) (Crls1)

Linked pathways
Glycolysis via Dihydroxyacetone phosphate

Proteins
Phosphatidate cytidylyltransferase (Cds2, G3V8W2); Phosphatidylglycerophosphatase and protein-tyrosine phosphatase 1 (Ptpmt1, G3V7B6); CDP-diacylglycerol--glycerol-3-phosphate 3-phosphatidyltransferase (Pgs1, D4A5W8); Cardiolipin synthase (CMP-forming) (Crls1, Q5U2V5); Glycerol-3-phosphate dehydrogenase [NAD(+)] (Gpd1l, D3ZAP9); Glycerol-3-phosphate acyltransferase 2, mitochondrial (Gpat2, D3ZI76); 1-acylglycerol-3-phosphate O-acyltransferase 1

Metabolites
CDP-DG(16:0/18:1(9Z)); CDP-DG(20:4(5Z,8Z,11Z,14Z)/16:0); CL(16:0/18:1(9Z)/20:4(5Z,8Z,11Z,14Z)/16:0); Coenzyme A; Cytidine monophosphate; Cytidine triphosphate; Dihydroxyacetone phosphate; Glycerol 3-phosphate; Hydrogen Ion; LPA(16:0/0:0); NAD; NADH; Oleoyl-CoA; PA(16:0/18:1(9Z)); PG(16:0/18:1(9Z)); PGP(16:0/18:1(9Z)); Palmityl-CoA; Phosphate; Pyrophosphate; Water